Selenocompound metabolism in Thermus thermophilus (strain SG0.5JP17-16)
Subsystem of Path2Models BMID000000142810, a genome-scale metabolic model of Thermus thermophilus (strain SG0.5JP17-16). It holds 8 reactions and 8 genes.
The model assigns no subsystems; reactions are grouped by the KEGG pathway of their KEGG reaction, so a group may be only a fragment of its pathway. Arrows are two-way because the pipeline did not curate directions.

1. Hydrogen selenide:NADP+ oxidoreductase, EC 1.8.1.2, 1.8.1.9
   2 H(+) + 3 H2O + 3 NADP(+) + hydrogen selenide <-> 5 H(+) + selenous acid + 3 NADPH  (intracellular)
   Genes: Ththe16_0465 or Ththe16_1228 or Ththe16_1919

2. L-selenocysteine selenide-lyase (L-alanine-forming), EC 4.4.1.16
   H(+) + L-alanine zwitterion + an oxidized electron acceptor + hydrogen selenide <-> AH2 + L-selenocysteine zwitterion  (intracellular)
   Genes: Ththe16_1751

3. ATP:selenate adenylyltransferase, EC 2.7.7.4
   2 H(+) + selenic acid + ATP <-> 2 H(+) + diphosphate(3-) + adenosine 5'-phosphoselenate  (intracellular)
   Genes: Ththe16_0669

4. Selenomethionine:tRNAMet ligase (AMP-forming), EC 6.1.1.10
   diphosphate(3-) + AMP + Sem-tRNA(Met) <-> L-selenomethionine + ATP + tRNA(Met)  (intracellular)
   Genes: Ththe16_1309

5. 5-methyltetrahydropteroyltri-L-glutamate:L-selenohomocysteine Se-methyltransferase, EC 2.1.1.13, 2.1.1.14
   5 H(+) + L-selenomethionine + tetrahydropteroyltri-L-glutamate(4-) <-> 5 H(+) + selenohomocysteine + 5-methyltetrahydropteroyltri-L-glutamate(4-)  (intracellular)
   Genes: Ththe16_0624

6. Selenocystathionine L-homocysteine-lyase (deaminating), EC 4.4.1.8
   2 H(+) + NH4(+) + pyruvate + selenohomocysteine <-> 2 H(+) + L-selenocystathionine + H2O  (intracellular)
   Genes: Ththe16_1640

7. Se-methyl-L-selenocysteine methaneselenol-lyase (deaminating; pyruvate-forming), EC 4.4.1.16
   H2O + Se-methyl-L-selenocysteine zwitterion <-> NH4(+) + pyruvate + methylselenol  (intracellular)
   Genes: Ththe16_1751

8. methaneselenol:NADP+ oxidoreductase, EC 1.8.1.9
   2 H2O + 2 NADP(+) + methylselenol <-> 2 H(+) + Methylselenic acid + 2 NADPH  (intracellular)
   Genes: Ththe16_0465 or Ththe16_1228 or Ththe16_1919

Genes: Ththe16_0465, Ththe16_1228, Ththe16_1919, Ththe16_1309, Ththe16_1751, Ththe16_0669, Ththe16_1640, Ththe16_0624